Transport in Gardnerella vaginalis
Subsystem of 2702.94 (emmamglass/bacterialvaginosis_interactions), a genome-scale metabolic model of Gardnerella vaginalis. It holds 58 reactions.
The model file names no subsystems; reactions are grouped by the subsystem or pathway that their identifiers have in BiGG, VMH, KEGG or MetaCyc, so a group may be only a fragment of its pathway.

1. squalene endoplamic reticular transport
   Supraene [extracellular] ⇌ Supraene [cytosol]

2. Dipeptide transport (ala-his)
   L-ala-L-his [extracellular] ⇌ L-ala-L-his [cytosol]

3. Dipeptide transport (ala-leu)
   L-ala-L-leu [extracellular] ⇌ L-ala-L-leu [cytosol]

4. D-alanyl-D-alanine (DalaDala) transport via diffusion (extracellular to periplasm)
   Ala-Ala [extracellular] ⇌ Ala-Ala [cytosol]

5. Fumarase
   H2O [extracellular] + Fumarate [extracellular] ⇌ L-Malate [cytosol]

6. A-Ketoglutarate/Malate Translocator, Extracellular
   2-Oxoglutarate [extracellular] + L-Malate [extracellular] ⇌ 2-Oxoglutarate [cytosol] + L-Malate [cytosol]

7. Dicarboxylate/tricarboxylate carrier (akg:cit)
   2-Oxoglutarate [extracellular] + Citrate [extracellular] ⇌ 2-Oxoglutarate [cytosol] + Citrate [cytosol]

8. citrate transport in via Co complex
   H+ [extracellular] + Citrate [extracellular] + Co2+ [extracellular] ⇌ H+ [cytosol] + Citrate [cytosol] + Co2+ [cytosol]

9. Co(III) Reductase: S. oneidensis
   methymenaquinol 7 [extracellular] + 2 Co3+ [extracellular] ⇌ 2 H+ [cytosol] + 2 Co2+ [cytosol] + methylmenaquinone 7 [cytosol]

10. Nitrite Reductase, EC 1.7.2.2
   3 methymenaquinol 7 [extracellular] + H+ [extracellular] + Nitrite [extracellular] ⇌ 3 methylmenaquinone 7 [cytosol] + 2 H2O [cytosol] + NH3 [cytosol]

11. fatty acid peroxisomal transport
   tetracosanoate [extracellular] ⇌ tetracosanoate [cytosol]

12. Acyl-[acyl-carrier-protein] transporter, mitochondrial
   Acetyl-ACP [extracellular] ⇌ Acetyl-ACP [cytosol]

13. Trithionate Reductase
   Trithionate [extracellular] + Menaquinol 8 [extracellular] ⇌ Menaquinone 8 [cytosol] + Sulfite [cytosol] + H2S2O3 [cytosol]

14. calcium / sodium antiporter (1:1)
   Ca2+ [extracellular] + Na+ [extracellular] ⇌ Ca2+ [cytosol] + Na+ [cytosol]

15. manganese transport in via permease (no H+)
   Mn2+ [extracellular] ⇌ Mn2+ [cytosol]

16. sphinganine 1-phosphate endoplasmic reticular transport
   Sphinganine 1-phosphate [extracellular] ⇌ Sphinganine 1-phosphate [cytosol]

17. Light_rxn_1
   2 NADPH [cytosol] + O2 [cytosol] + 14 H+ [cytosol] → 12 H+ [extracellular] + 2 H2O [extracellular] + 2 NADP [cytosol]

18. fatty acid peroxisomal transport via ABC system
   Tetradecenoyl-CoA [extracellular] + H2O [extracellular] + ATP [cytosol] ⇌ Tetradecenoyl-CoA [cytosol] + ADP [cytosol] + Phosphate [cytosol] + H+ [cytosol]

19. Chloride/Proton Antiport
   2 Cl- [extracellular] + H+ [extracellular] ⇌ H+ [cytosol] + 2 Cl- [cytosol]

20. ATP phosphohydrolase (polar-amino-acid-importing)
   LL-2,6-Diaminopimelate [extracellular] + H2O [cytosol] + ATP [cytosol] → ADP [cytosol] + Phosphate [cytosol] + H+ [cytosol] + LL-2,6-Diaminopimelate [cytosol]

21. nitrite Reductase (Menaquinole-8, periplasm)
   Nitrite [extracellular] + H+ [extracellular] + 3 Menaquinol 8 [extracellular] → 2 H2O [cytosol] + NH3 [cytosol] + 3 Menaquinone 8 [cytosol]

22. dAMP transport via diffusion (extracellular to periplasm)
   dAMP [extracellular] ⇌ dAMP [cytosol]

23. Acyl-[acyl-carrier-protein] transporter
   hexadecanoyl-acp [extracellular] ⇌ hexadecanoyl-acp [cytosol]

24. Transport of dethiobiotin, mitochondrial
   Dethiobiotin [extracellular] ⇌ Dethiobiotin [cytosol]

25. Farnesyl Pyrophosphate Transport
   Farnesyldiphosphate [extracellular] ⇌ Farnesyldiphosphate [cytosol]

26. Quinolinate reversible mitochondrial transport
   Quinolinate [extracellular] ⇌ Quinolinate [cytosol]

27. UDP-N-acetyl-D-glucosamine transport via diffusion (extracellular to periplasm)
   UDP-N-acetylglucosamine [extracellular] ⇌ UDP-N-acetylglucosamine [cytosol]

28. Ferric Iron Updtake (Oxidizing), Plasma Membrane
   O2 [extracellular] + 4 H+ [extracellular] + 4 Fe2+ [extracellular] ⇌ 2 H2O [cytosol] + 4 fe3 [cytosol]

29. all-trans-Octaprenyl diphosphate
   Farnesylfarnesylgeraniol [extracellular] ⇌ Farnesylfarnesylgeraniol [cytosol]

30. magnesium (Mg+2) transport in/out via proton antiport (periplasm)
   2 H+ [extracellular] + Mg [extracellular] ⇌ 2 H+ [cytosol] + Mg [cytosol]

31. 5-Methyltetrahydrofolate mitochondrial transport via diffusion
   5-Methyltetrahydrofolate [extracellular] ⇌ 5-Methyltetrahydrofolate [cytosol]

32. Mitochondrial thiamine pyrophosphate carrier 1
   TPP [extracellular] ⇌ TPP [cytosol]

33. LalaDgluMdapDala (pentapeptide) transport via diffusion (extracellular to periplasm)
   L-alanine-D-glutamate-meso-2,6-diaminoheptanedioate-D-alanine [extracellular] ⇌ L-alanine-D-glutamate-meso-2,6-diaminoheptanedioate-D-alanine [cytosol]

34. Dipeptide transport (ala-gln)
   L-ala-L-gln [extracellular] ⇌ L-ala-L-gln [cytosol]

35. L-cystine transport
   (2R)-2-azaniumyl-4-{[(2R)-2-azaniumyl-2-carboxylatoethyl]sulfanyl}butanoate [extracellular] ⇌ (2R)-2-azaniumyl-4-{[(2R)-2-azaniumyl-2-carboxylatoethyl]sulfanyl}butanoate [cytosol]

36. electrogenic potassium:proton antiport
   2 H+ [extracellular] + K+ [extracellular] ⇌ 2 H+ [cytosol] + K+ [cytosol]

37. Trans-Rxnavi-26568.Ce
   O2 [extracellular] ⇌ O2 [cytosol]

38. Intracellular_FADH2_transport
   FADH2 [extracellular] ⇌ FADH2 [cytosol]

39. Dipeptide transport (gly-asn)
   gly-L-asn [extracellular] ⇌ gly-L-asn [cytosol]

40. Cotransport of L-methionine and H+
   2 L-Methionine [extracellular] + 2 H+ [extracellular] ⇌ 2 L-Methionine [cytosol] + 2 H+ [cytosol]

41. L-asparagine transport via ABC system (periplasm), EC 3.6.3.21
   H2O [extracellular] + ATP [cytosol] + L-Asparagine [extracellular] → ADP [cytosol] + Phosphate [cytosol] + H+ [cytosol] + L-Asparagine [cytosol]

42. Cotransport of L-serine and H+
   2 L-Serine [extracellular] + 2 H+ [extracellular] ⇌ 2 L-Serine [cytosol] + 2 H+ [cytosol]

43. sodium independent glutamine/arginine exchange
   L-Arginine [extracellular] + L-Glutamine [extracellular] ⇌ L-Arginine [cytosol] + L-Glutamine [cytosol]

44. Cotransport of L-histidine and H+
   2 H+ [extracellular] + 2 L-Histidine [extracellular] ⇌ 2 H+ [cytosol] + 2 L-Histidine [cytosol]

45. Cotransport of L-phenylalanine and H+
   2 L-Phenylalanine [extracellular] + 2 H+ [extracellular] ⇌ 2 L-Phenylalanine [cytosol] + 2 H+ [cytosol]

46. Cotransport of L-alanine and H+
   2 L-Alanine [extracellular] + 2 H+ [extracellular] ⇌ 2 L-Alanine [cytosol] + 2 H+ [cytosol]

47. ATP phosphohydrolase (disaccharide-importing), EC 3.6.3.18
   Verbascose [extracellular] + H2O [extracellular] + ATP [cytosol] → Verbascose [cytosol] + ADP [cytosol] + Phosphate [cytosol] + H+ [cytosol]

48. Trans-Rxnbwi-115637.Ce.Maizeexp.Thr_Thr
   H+ [extracellular] + L-Threonine [extracellular] ⇌ H+ [cytosol] + L-Threonine [cytosol]

49. Nonpolar-Amino-Acid-Transporting Atpase, EC 3.6.3.22
   L-Isoleucine [extracellular] + H2O [extracellular] + ATP [cytosol] → ADP [cytosol] + Phosphate [cytosol] + H+ [cytosol] + L-Isoleucine [cytosol]

50. Cotransport of L-cysteine and H+
   2 H+ [extracellular] + 2 L-Cysteine [extracellular] ⇌ 2 H+ [cytosol] + 2 L-Cysteine [cytosol]

51. Nonpolar-Amino-Acid-Transporting Atpase, EC 3.6.3.22
   L-Valine [extracellular] + H2O [extracellular] + ATP [cytosol] → ADP [cytosol] + Phosphate [cytosol] + H+ [cytosol] + L-Valine [cytosol]

52. -
   L-Glutamate [extracellular] + L-Proline [extracellular] ⇌ L-Glutamate [cytosol] + L-Proline [cytosol]

53. ATP phosphohydrolase (polar-amino-acid-importing), EC 3.6.3.21
   H2O [extracellular] + ATP [cytosol] + L-Tyrosine [extracellular] → ADP [cytosol] + Phosphate [cytosol] + H+ [cytosol] + L-Tyrosine [cytosol]

54. Cotransport of L-glycine and H+
   2 Glycine [extracellular] + 2 H+ [extracellular] ⇌ 2 Glycine [cytosol] + 2 H+ [cytosol]

55. L-asparate transport via proton symport (3 H)
   L-Aspartate [extracellular] + 3 H+ [extracellular] ⇌ L-Aspartate [cytosol] + 3 H+ [cytosol]

56. Atp Phosphohydrolase (Polar-Amino-Acid-Importing), EC 3.6.3.21
   L-Lysine [extracellular] + H2O [extracellular] + ATP [cytosol] → ADP [cytosol] + Phosphate [cytosol] + L-Lysine [cytosol] + H+ [cytosol]

57. Nonpolar-Amino-Acid-Transporting Atpase, EC 3.6.3.22
   H2O [extracellular] + ATP [cytosol] + L-Tryptophan [extracellular] → ADP [cytosol] + Phosphate [cytosol] + L-Tryptophan [cytosol] + H+ [cytosol]

58. Cotransport of L-leucine and H+
   2 H+ [extracellular] + 2 L-Leucine [extracellular] ⇌ 2 H+ [cytosol] + 2 L-Leucine [cytosol]